AGORA2 Salmonella enterica subsp enterica serovar Typhimurium str D23580: Plant polysaccharide degradation
Organism: Salmonella enterica subsp enterica serovar Typhimurium str D23580
6 reactions and 4 genes.

reaction | equation | compartment | EC | gene rule | PMID
ABGAFT: UDP-apiose:apigenin 7-O-beta-D-glucoside 2-O-beta-D-apiofuranosyltransferase | Apigenin 7-O-beta-D-glucoside + UDP-apiose <-> Apigenin 7-O-[beta-D-apiosyl-(1->2)-beta-D-glucoside] + H+ + UDP | cytosol | - | STMMW_RS02375 | -
ARABASE3epp: arabinotriose arabinosidase, periplasmatic | Arabinotriose + 2 H2O -> 3 L-arabinose | periplasm | - | - | -
ARABPT: ATP:L-arabinose 1-phosphotransferase | L-arabinose + ATP <-> ADP + beta-L-Arabinose 1-phosphate | cytosol | - | WP_000143970.1 or STMMW_RS20825 | -
GALS3: a-galactosidase (melibiose) | H2O + Melibiose -> D-Galactose + D-glucose | cytosol | 3.2.1.22 | STMMW_RS22095 | -
STYSGH: a-galactosidase (stachyose) | H2O + Stachyose <-> D-Galactose + Raffinose | cytosol | 3.2.1.22 | STMMW_RS22095 | -
RAFGH: Raffinose galactohydrolase | H2O + Raffinose -> D-Galactose + Sucrose | cytosol | 3.2.1.22 | STMMW_RS22095 | -

Genes: STMMW_RS02375, WP_000143970.1, STMMW_RS20825, STMMW_RS22095